Carotenoid biosynthesis in an organism or community that the file does not name
Subsystem of TBepi3475_SEED_model (joshamilton/Hamilton_acI_2017), a genome-scale metabolic model of an organism or community that the file does not name. It holds 3 reactions and 1 gene.
The model file names no subsystems; reactions are grouped by the subsystem or pathway that their identifiers have in BiGG, VMH, KEGG or MetaCyc, so a group may be only a fragment of its pathway.

- 2 Geranylgeranyl diphosphate => PPi + Prephytoene diphosphate in the cytosol_0. Geranylgeranyl-diphosphate:geranylgeranyl-diphosphate (EC 2.5.1.32), encoded by TBepi3475_CDS_1821.
- Prephytoene diphosphate => Phytoene + PPi in the cytosol_0. prephytoene diphosphate:geranylgeranyl-diphosphate (EC 2.5.1.32), encoded by TBepi3475_CDS_1821.
- Prephytoene diphosphate => 15-cis-Phytoene + PPi in the cytosol_0. prephytoene diphosphate:geranylgeranyl-diphosphate (EC 2.5.1.32), encoded by TBepi3475_CDS_1821.